Generated by homology with MetaCyc database (JunGeng/Microbiota-D3): UTP and CTP de novo biosynthesis
Organism: Streptococcus vestibularis ATCC 49124
3 reactions and 3 genes.

reaction | equation | compartment | EC | gene rule | PMID
UMP kinase | ATP + UMP → ADP + UDP | system | 2.7.4.22, 2.7.4.14 | WP_003095632.1 | -
UDP kinase | ATP + UDP → ADP + UTP | system | 2.7.4.6 | WP_003097258.1 | -
CTP synthetase;CTP synthase | ATP + L-glutamine + UTP + H2O → ADP + CTP + L-glutamate + 2 H+ + phosphate | system | 6.3.4.2 | WP_002885608.1 | -